# RNA polymerase - Parageobacillus thermoglucosidasius DSM 2542
KEGG pathway ptl03020
Organism: Parageobacillus thermoglucosidasius DSM 2542 (Prokaryotes > Bacteria > Bacilli > Parageobacillus)
The steps and any description are KEGG's general ones. This genome's genes are matched to them by orthology.
Class: Genetic Information Processing > Transcription

Genes:
AOT13_02265: DNA-directed RNA polymerase subunit alpha [K03040; EC 2.7.7.6]
AOT13_02440: DNA-directed RNA polymerase subunit beta [K03043; EC 2.7.7.6]
AOT13_02435: DNA-directed RNA polymerase subunit beta' [K03046; EC 2.7.7.6]
AOT13_03615: DNA-directed RNA polymerase subunit delta [K03048]
AOT13_08825: DNA-directed RNA polymerase subunit omega [K03060; EC 2.7.7.6]
